Carbohydrates and related molecules in an organism or community that the file does not name
Subsystem of SRR9274879.asm1 (Gibbons-Lab/2021_microbiome_course_data), a genome-scale metabolic model of an organism or community that the file does not name. It holds 9 reactions and 6 genes.
The model file names no subsystems; reactions are grouped by the subsystem or pathway that their identifiers have in BiGG, VMH, KEGG or MetaCyc, so a group may be only a fragment of its pathway.

1. Alpha amylase (AAMYL_1), EC 3.2.1.1
   Starch → Dextrin  (extracellular space)
   Genes: k141_54_1
   MetaNetX MNXR95154

2. Arabinose reductase (ARABRr), EC 1.1.1.2, 1.1.1.21
   L-Arabinose + H+ + Nicotinamide adenine dinucleotide phosphate - reduced ⇌ L Arabinitol + Nicotinamide adenine dinucleotide phosphate  (cytosol)
   Genes: k141_83_49
   MetaNetX MNXR95911

3. Beta glucosidase  cellobiose (BG_CELLB), EC 3.2.1.21, 3.2.1.74
   Cellobiose + H2O → 2 D-Glucose  (extracellular space)
   Genes: k141_85_36
   KEGG R00306, R06104; MetaNetX MNXR96241

4. Gluconokinase (GNKr), EC 2.7.1.12
   ATP + D Gluconate ⇌ 6-Phospho-D-gluconate + ADP + H+  (cytosol)
   Rhea 19433, 19434; KEGG R01737; MetaNetX MNXR100390

5. Alpha N arabinofuranosidase (LAAF)
   Alpha L Arabinan + 3 H2O → 3 L-Arabinose  (extracellular space)
   Genes: k141_24_7
   MetaNetX MNXR100955

6. Methyl cis aconitase (MCA)
   2-Methylcitrate ⇌ Methylisocitrate  (cytosol)
   MetaNetX MNXR95385

7. Maltodextrin glucosidase  dextrin (MLTG6)
   Dextrin + 2 H2O → 2 D-Glucose  (cytosol)
   Genes: k141_51_17
   MetaNetX MNXR101624

8. Salicin 6 phosphate glucohydrolase (S6PG), EC 3.2.1.86
   H2O + Salicin 6-phosphate → 2 Hydroxymethyl phenol + D-Glucose 6-phosphate  (cytosol)
   Genes: k141_85_36
   MetaNetX MNXR95104

9. Tartrate decarboxylase (TARTDC), EC 4.1.1.73
   H+ + L-tartrate → CO2 + (R)-Glycerate  (cytosol)
   Genes: k141_59_23
   Rhea 13317, 13318; KEGG R01751; MetaNetX MNXR104719

Genes: k141_54_1, k141_83_49, k141_85_36, k141_24_7, k141_51_17, k141_59_23